Valine, leucine, and isoleucine metabolism in Capnocytophaga ochracea F0287
Subsystem of AGORA2 Capnocytophaga ochracea F0287, a genome-scale metabolic model of Capnocytophaga ochracea F0287, version 2.01. It holds 21 reactions and 11 genes.

- 2-methylbutanoyl-CoA(4-) + dihydrolipoamide <=> S-(2-Methylbutanoyl)-dihydrolipoamide + CoA in the cytosol. (S)-2-methylbutanoyl-CoA:enzyme N6-(dihydrolipoyl)lysine S-(2-methylbutanoyl)transferase (EC 2.3.1.168), encoded by HMPREF1977_RS04335. MetaNetX MNXR80058.
- dihydrolipoamide + Isovaleryl-CoA <=> S-(2-Methylbutanoyl)-dihydrolipoamide + CoA in the cytosol. 3-methylbutanoyl-CoA:enzyme N6-(dihydrolipoyl)lysine (EC 2.3.1.168), encoded by HMPREF1977_RS04335. MetaNetX MNXR80105.
- 2-Methyl-1-hydroxybutyl-TPP + lipoamide <=> S-(2-Methylbutanoyl)-dihydrolipoamide + Thiamine diphosphate in the cytosol. LPAMMBT2 (EC 1.2.4.4), encoded by HMPREF1977_RS03780 and HMPREF1977_RS03780. MetaNetX MNXR80309.
- 3-methyl-2-oxobutanoate + H+ + Thiamine diphosphate => 2-Methyl-1-hydroxypropyl-TPP + CO2 in the cytosol. Branched-chain alpha-keto acid dehydrogenase, E1 component, beta subunit (EC 1.2.4.4), encoded by HMPREF1977_RS03780 and HMPREF1977_RS03780. MetaNetX MNXR75110.
- 2-Methyl-1-hydroxypropyl-TPP + lipoamide <=> S-(2-Methylpropanoyl)-dihydrolipoamide + Thiamine diphosphate in the cytosol. LPAMMPT (EC 1.2.4.4), encoded by HMPREF1977_RS03780 and HMPREF1977_RS03780. MetaNetX MNXR80306.
- dihydrolipoamide + isobutyryl-CoA(4-) <=> S-(2-Methylpropanoyl)-dihydrolipoamide + CoA in the cytosol. 2-methylpropanoyl-coa[c]:enzyme N6-(dihydrolipoyl)lysine (EC 2.3.1.168), encoded by HMPREF1977_RS04335. MetaNetX MNXR79575.
- 3-methyl-2-oxopentanoate + H+ + Thiamine diphosphate => 2-Methyl-1-hydroxybutyl-TPP + CO2 in the cytosol. 3 methyl 2 oxopentanoate decarboxylase (EC 1.2.4.4), encoded by HMPREF1977_RS03780 and HMPREF1977_RS03780. MetaNetX MNXR80308.
- 4-methyl-2-oxopentanoate + H+ + Thiamine diphosphate => 3-Methyl-1-hydroxybutyl-TPP + CO2 in the cytosol. 4-methyl-2-oxopentanoate decarboxylase (EC 1.2.4.4), encoded by HMPREF1977_RS03780 and HMPREF1977_RS03780. MetaNetX MNXR75112.
- 3-Methyl-1-hydroxybutyl-TPP + lipoamide <=> S-(3-Methylbutanoyl)-dihydrolipoamide + Thiamine diphosphate in the cytosol. LPAMMBT (EC 1.2.4.4), encoded by HMPREF1977_RS03780 and HMPREF1977_RS03780. MetaNetX MNXR80307.
- H+ + Pyruvate + Thiamine diphosphate => CO2 + Hydroxy ethyl Thiamin diphosphate in the cytosol. pyruvatethiamin diphosphate acetaldehydetransferase (EC 2.2.1.6), encoded by HMPREF1977_RS07910 and HMPREF1977_RS04530. MetaNetX MNXR73600.
- S-Acetyldihydrolipoamide + Thiamine diphosphate => Hydroxy ethyl Thiamin diphosphate + lipoamide in the cytosol. Lipoamide synthase (EC 1.2.4.1), encoded by HMPREF1977_RS04530 and HMPREF1977_RS07910. MetaNetX MNXR79609.
- 2 2-methylbutanoyl-CoA(4-) + O2 => 2 2-methylcrotonoyl-CoA(4-) + 2 H2O in the cytosol. (S)-2-methylbutanoyl-CoA:oxygen 2,3-oxidoreductase (EC 1.3.8.1), encoded by HMPREF1977_RS08175. MetaNetX MNXR79601.
- L-leucine <=> (3R)-beta-Leucine in the cytosol. (2S)-alpha-Leucine 2,3-aminomutase, encoded by HMPREF1977_RS01820.
- 3-hydroxy-2-methylpropanoate + NAD+ => 2-methyl-3-oxopropanoate + H+ + NADH in the cytosol. 3 hydroxyisobutyrate dehydrogenase (EC 1.1.1.31), encoded by WP_002671307.1 or WP_002671307.1. MetaNetX MNXR2960.
- 2-Oxoglutarate + L-isoleucine <=> 3-methyl-2-oxopentanoate + L-glutamate in the cytosol. Isoleucine Transaminase (EC 2.6.1.42), encoded by 873517.3.1243_18.peg. Rhea 24804; KEGG R02199; MetaNetX MNXR96228.
- 2-Oxoglutarate + L-leucine <=> 4-methyl-2-oxopentanoate + L-glutamate in the cytosol. Leucine Transaminase (EC 2.6.1.42, 2.6.1.6, 2.6.1.67), encoded by 873517.3.1243_18.peg. Rhea 18324; KEGG R01090; MetaNetX MNXR96229.
- 2-Oxoglutarate + L-valine <=> 3-methyl-2-oxobutanoate + L-glutamate in the cytosol. Valine Transaminase (EC 2.6.1.42, 2.6.1.6), encoded by 873517.3.1243_18.peg. KEGG R01214; MetaNetX MNXR96230.
- 2 H2O + 3 L-leucine => CO2 + 2 Isocaproate + Isovalerate, 3-Methylbutanoate + 3 Ammonium in the cytosol. Leucine oxidation by gut bacteria, no gene assigned.
- 3-methylbut-2-enoyl-CoA(4-) + ATP + Bicarbonate <=> trans-3-methylglutaconyl-CoA(5-) + ADP + H+ + phosphate in the cytosol. Methylcrotonyl-CoA carboxylase (EC 6.4.1.4), encoded by unknown gene and HMPREF1977_RS01455. MetaNetX MNXR3438.
- Hydroxymethylglutaryl-CoA <=> trans-3-methylglutaconyl-CoA(5-) + H2O in the cytosol. (S)-3-Hydroxy-3-methylglutaryl-CoA hydro-lyase (EC 4.2.1.18), encoded by HMPREF1977_RS04395 or HMPREF1977_RS04395. MetaNetX MNXR3519.
- L-erythro-3-Methylmalyl-CoA <=> H2O + H+ + Mesaconyl-CoA in the cytosol. (2R,3S)-2-methylmalyl-CoA hydro-lyase (2-methylfumaryl-CoA-forming), encoded by WP_002672737.1.